EMBL GEMs Jonquetella anthropi DSM 22815: Folate biosynthesis
Organism: Jonquetella anthropi DSM 22815
3 reactions.
The model file names no subsystems; reactions are grouped by the subsystem or pathway that their identifiers have in BiGG, VMH, KEGG or MetaCyc, so a group may be only a fragment of its pathway.

reaction | equation | compartment | EC | gene rule | PMID
DHNPA_1: Dihydroneopterin aldolase | Dihydroneopterin => Glycolaldehyde + 2 Amino 4 hydroxy 6 hydroxymethyl 7 8 dihydropteridine | cytosol | - | - | -
DHPS: Dihydropteroate synthase | 4-Aminobenzoate + 2 Amino 4 hydroxy 6 hydroxymethyl 7 8 dihydropteridine => Dihydropteroate + H2O | cytosol | - | - | -
PABB | Chorismate + Ammonium => 4-amino-4-deoxychorismate + H2O | cytosol | 2.6.1.85 | - | -